One subsystem of AGORA2 Staphylococcus aureus 08BA02176, a genome-scale metabolic model of Staphylococcus aureus 08BA02176, version 2.01: 11 reactions and 12 genes.

- D-Erythrose 4-phosphate + H2O + Phosphoenolpyruvate → 2-Dehydro-3-deoxy-D-arabino-heptonate 7-phosphate + phosphate in the cytosol. 3-deoxy-D-arabino-heptulosonate 7-phosphate synthetase (EC 4.1.2.15), encoded by unknown gene and C248_RS08925 and unknown gene.
- 2-Dehydro-3-deoxy-D-arabino-heptonate 7-phosphate → 3-Dehydroquinate + phosphate in the cytosol. 3-dehydroquinate synthase (EC 4.2.3.4), encoded by C248_RS07500.
- 3-Dehydroquinate → 3-Dehydroshikimate + H2O in the cytosol. 3-dehydroquinate dehydratase, irreversible (EC 4.2.1.10), encoded by C248_RS04435.
- 3-Dehydroshikimate + H+ + NADPH ⇌ NADP+ + Shikimate in the cytosol. shikimate dehydrogenase (EC 1.1.1.25), encoded by C248_RS08185.
- ATP + Shikimate → ADP + H+ + Shikimate 5-phosphate in the cytosol. shikimate kinase (EC 2.7.1.71), encoded by 1229492.3.1498_1.peg.
- Phosphoenolpyruvate + Shikimate 5-phosphate ⇌ 5-O-(1-Carboxyvinyl)-3-phosphoshikimate + phosphate in the cytosol. 3-phosphoshikimate 1-carboxyvinyltransferase (EC 2.5.1.19), encoded by 1229492.3.1424.peg.
- 5-O-(1-Carboxyvinyl)-3-phosphoshikimate → chorismate + phosphate in the cytosol. chorismate synthase (EC 4.2.3.5), encoded by 1229492.3.1426_9.peg.
- chorismate → Prephenate in the cytosol. chorismate mutase (EC 5.4.99.5), encoded by 1229492.3.1690_10.peg.
- L-Arogenate + Oxaloacetate ⇌ L-aspartate + Prephenate in the cytosol. L-arogenate:2-oxoglutarate aminotransferase (EC 2.6.1.57), encoded by 1229492.3.1882_21.peg or 1229492.3.2543_20.peg or 1229492.3.764_17.peg.
- H+ + Prephenate → CO2 + H2O + keto-phenylpyruvate in the cytosol. prephenate dehydratase (EC 4.2.1.51), encoded by 1229492.3.1853_13.peg.
- 2-Oxoglutarate + L-phenylalanine ⇌ L-glutamate + keto-phenylpyruvate in the cytosol. Phenylalanine Transaminase (EC 2.6.1.1, 2.6.1.42, 2.6.1.5, 2.6.1.57, 2.6.1.58, 2.6.1.9), encoded by 1229492.3.1882_21.peg or 1229492.3.2543_20.peg or 1229492.3.764_17.peg.

Subsystem: Phenylalanine metabolism